One subsystem of Path2Models BMID000000141928, a genome-scale metabolic model of Pelagibacter ubique (strain HTCC1062): 6 reactions and 8 genes.
The model assigns no subsystems; reactions are grouped by the KEGG pathway of their KEGG reaction, so a group may be only a fragment of its pathway. Arrows are two-way because the pipeline did not curate directions.

reaction | equation | compartment | EC | gene rule | PMID
L-Glutamate:ammonia ligase (ADP-forming) | H(+) + L-glutamine zwitterion + ADP + phosphate ⇌ NH4(+) + ATP + L-glutamate | intracellular | 6.3.1.2 | glnA [SAR11_0747] or SAR11_RS06535 [SAR11_1305] or glnT [SAR11_1316] | -
L-Glutamate:NADP+ oxidoreductase (transaminating) | H(+) + 2-oxoglutarate + L-glutamine zwitterion + NADPH ⇌ NADP(+) + 2 L-glutamate | intracellular | 1.4.1.13 | SAR11_RS02180 [SAR11_0433] or gltB [SAR11_0434] or SAR11_RS00410 [SAR11_0080] or SAR11_RS05965 [SAR11_1187] | -
L-glutamate:NAD+ oxidoreductase (transaminating) | H(+) + NADH(2-) + 2-oxoglutarate + L-glutamine zwitterion ⇌ NAD(+) + 2 L-glutamate | intracellular | 1.4.1.14 | SAR11_RS02180 [SAR11_0433] or gltB [SAR11_0434] or SAR11_RS00410 [SAR11_0080] or SAR11_RS05965 [SAR11_1187] | -
L-glutamate:NAD+ oxidoreductase (deaminating) | H2O + NAD(+) + L-glutamate ⇌ H(+) + NADH(2-) + NH4(+) + 2-oxoglutarate | intracellular | 1.4.1.2, 1.4.1.3, 1.4.1.4 | SAR11_RS05965 [SAR11_1187] or SAR11_RS00410 [SAR11_0080] or SAR11_RS02180 [SAR11_0433] or gltB [SAR11_0434] | -
L-Glutamate:NADP+ oxidoreductase (deaminating) | H2O + NADP(+) + L-glutamate ⇌ H(+) + NH4(+) + 2-oxoglutarate + NADPH | intracellular | 1.4.1.13, 1.4.1.2, 1.4.1.3, 1.4.1.4 | SAR11_RS05965 [SAR11_1187] or SAR11_RS00410 [SAR11_0080] or SAR11_RS02180 [SAR11_0433] or gltB [SAR11_0434] | -
carbonate hydro-lyase (carbon-dioxide-forming) | H(+) + bicarbonate ⇌ CO(2) + H2O | intracellular | 1.6.5.4, 4.2.1.1 | SAR11_RS04100 [SAR11_0815] | -

Subsystem: Nitrogen metabolism